One subsystem of Bifidobacterium bifidum NCIMB 41171 (cgj-tang/MAMBO_MCMC_run), a genome-scale metabolic model of Bifidobacterium bifidum NCIMB 41171: 3 reactions and 4 genes.
The model file names no subsystems; reactions are grouped by the subsystem or pathway that their identifiers have in BiGG, VMH, KEGG or MetaCyc, so a group may be only a fragment of its pathway.

reaction | equation | compartment | EC | gene rule | PMID
adenylate kinase (Inorganic triphosphate) | AMP + triphosphate(5-) <=> ADP + Diphosphate | cytosol | 2.7.4.3 | 0000000.0.peg.1533 [g43] | -
Phosphoribosylaminoimidazole carboxylase | 5-amino-1-(5-phospho-D-ribosyl)imidazole + ATP + Bicarbonate => 5-amino-1-(5-phospho-D-ribosyl)imidazole-4-carboxylate + ADP + proton + hydrogenphosphate | cytosol | 4.1.1.21 | 398513.5.peg.780 [g61] and 398513.5.peg.781 [g62] | -
CTP synthase (NH3) | ATP + Ammonium + UTP => ADP + CTP + 2 proton + hydrogenphosphate | cytosol | 6.3.4.2 | 0000000.0.peg.254 [g124] | -

Genes: 0000000.0.peg.1533, 398513.5.peg.780, 398513.5.peg.781, 0000000.0.peg.254

Subsystem: Nucleotide Metabolism